Cardiolipin Biosynthesis CL(14:0/16:0/20:4(5Z,8Z,11Z,14Z)/16:0) (SMP0199885)

Organism: Homo sapiens
Category: Metabolic

Summary:
Cardiolipin (CL) is an important component of the inner mitochondrial membrane where it constitutes about 20% of the total lipid composition. It is essential for the optimal function of numerous enzymes that are involved in mitochondrial energy metabolism (Wikipedia). Cardiolipin biosynthesis occurs mainly in the mitochondria, but there also exists an alternative synthesis route for CDP-diacylglycerol that takes place in the endoplasmic reticulum. This second route may supplement this pathway. All membrane-localized enzymes are coloured dark green in the image. First, dihydroxyacetone phosphate (or glycerone phosphate) from glycolysis is used by the cytosolic enzyme glycerol-3-phosphate dehydrogenase [NAD(+)] to synthesize sn-glycerol 3-phosphate. Second, the mitochondrial outer membrane enzyme glycerol-3-phosphate acyltransferase esterifies an acyl-group to the sn-1 position of sn-glycerol 3-phosphate to form 1-acyl-sn-glycerol 3-phosphate (lysophosphatidic acid or LPA). Third, the enzyme 1-acyl-sn-glycerol-3-phosphate acyltransferase converts LPA into phosphatidic acid (PA or 1,2-diacyl-sn-glycerol 3-phosphate) by esterifying an acyl-group to the sn-2 position of the glycerol backbone. PA is then transferred to the inner mitochondrial membrane to continue cardiolipin synthesis. Fourth, magnesium-dependent phosphatidate cytidylyltransferase catalyzes the conversion of PA into CDP-diacylglycerol. Fifth, CDP-diacylglycerol--glycerol-3-phosphate 3-phosphatidyltransferase synthesizes phosphatidylglycerophosphate (PGP). Sixth, phosphatidylglycerophosphatase and protein-tyrosine phosphatase dephosphorylates PGP to form phosphatidylglycerol (PG). Last, cardiolipin synthase catalyzes the synthesis of cardiolipin by transferring a phosphatidyl group from a second CDP-diacylglycerol to PG. It requires a divalent metal cation cofactor.

Proteins:
Glycerol-3-phosphate dehydrogenase [NAD(+)], cytoplasmic (GPD1, P21695); 1-Acyl-sn-glycerol-3-phosphate acyltransferase epsilon (AGPAT5, Q9NUQ2); Phosphatidate cytidylyltransferase 2 (CDS2, O95674); CDP-diacylglycerol--glycerol-3-phosphate 3-phosphatidyltransferase, mitochondrial (PGS1, Q32NB8); Phosphatidylglycerophosphatase and protein-tyrosine phosphatase 1 (PTPMT1, Q8WUK0); Cardiolipin synthase (CRLS1, Q9UJA2); Glycerol-3-phosphate acyltransferase

Genes in the diagram:
GPAM

Metabolites:
CDP-DG(14:0/16:0); CDP-DG(20:4(5Z,8Z,11Z,14Z)/16:0); Coenzyme A; Cytidine monophosphate; Cytidine triphosphate; Dihydroxyacetone phosphate; Glycerol 3-phosphate; Hydrogen Ion; LysoPA(14:0/0:0); NAD; NADH; PA(14:0/16:0); PG(16:0/16:0); PGP(14:0/16:0); Phosphate; Pyrophosphate; Tetradecanoyl-CoA ; Water

Reactions among these elements:
1. Dihydroxyacetone phosphate + NADH => Glycerol 3-phosphate + NAD; catalysed by Glycerol-3-phosphate dehydrogenase [NAD(+)], cytoplasmic (GPD1)
2. CDP-DG(14:0/16:0) + Glycerol 3-phosphate => PGP(14:0/16:0) + Cytidine monophosphate; catalysed by CDP-diacylglycerol--glycerol-3-phosphate 3-phosphatidyltransferase, mitochondrial
3. Tetradecanoyl-CoA  + Glycerol 3-phosphate => Coenzyme A + LysoPA(14:0/0:0); catalysed by Glycerol-3-phosphate acyltransferase (GPAM), glycerol-3-phosphate acyltransferase

References:
PMID 16678169, PMID 21173190, PMID 22409430, PMID 18238778, PMID 24549054, PMID 7772607, PMID 14702039, PMID 17974005